One subsystem of SRR9219833.asm1 (Gibbons-Lab/2021_microbiome_course_data), a genome-scale metabolic model of an organism or community that the file does not name: 12 reactions and 2 genes.
The model file names no subsystems; reactions are grouped by the subsystem or pathway that their identifiers have in BiGG, VMH, KEGG or MetaCyc, so a group may be only a fragment of its pathway.

- Betaine aldehyde + H2O + NADP+ -> Glycine betaine + 2 H+ + NADPH in the cytosol. Betaine-aldehyde dehydrogenase (EC 1.2.1.8), no gene assigned.
- Glycine betaine + H2O + O2 -> N,N-Dimethylglycine + Formaldehyde + Hydrogen peroxide in the cytosol. Glycine betaine demethylase, encoded by k141_38_48.
- N,N-Dimethylglycine + H2O + NAD+ <-> Formaldehyde + H+ + NADH + Sarcosine in the cytosol. Dimethylglycine dehydrogenase, no gene assigned.
- O2 + Sarcosine + 5,6,7,8-Tetrahydrofolate -> Glycine + Hydrogen peroxide + 5,10-Methylenetetrahydrofolate in the cytosol. Sarcosine oxidase  tetrahydrofolate dependent, no gene assigned.
- Creatine cytosol + H2O -> Sarcosine + Urea in the cytosol. Creatinase, no gene assigned.
- L-Carnitine + NAD+ -> 3 dehydrocarnitine + H+ + NADH in the cytosol. Carnitine 3 dehydrogenase, no gene assigned.
- 3 dehydrocarnitine + Succinyl-CoA -> 3 dehydrocarnitine coenzyme A + Succinate in the cytosol. 3 oxoacid CoA transferase  Succinyl CoA dehydrocarnitine, no gene assigned.
- CoA + 3 dehydrocarnitine coenzyme A <-> Acetyl-CoA + Glycine betaine coenzyme A in the cytosol. Glycine betaine CoA C acetyltransferase, no gene assigned.
- Glycine betaine coenzyme A + H2O -> CoA + Glycine betaine + H+ in the cytosol. Glycine betaine CoA thioesterase, no gene assigned.
- Creatinine + H2O + H+ -> N Methylhydantoin + Ammonium in the cytosol. Creatinine iminohydrolase, encoded by k141_16_120.
- ATP + 2 H2O + N Methylhydantoin -> N Carbamoylsarcosine + ADP + 2 H+ + Phosphate in the cytosol. N methylhydantoinase  ATP hydrolysing, no gene assigned.
- N Carbamoylsarcosine + H2O + 2 H+ -> CO2 + Ammonium + Sarcosine in the cytosol. N carbamoylsarcosine amidohydrolase, no gene assigned.

Subsystem: Alternate Carbon and Nitrogen source, Amines and Polyamines Metabolism